Tyrosine metabolism in an organism or community that the file does not name
Subsystem of HOT1A3_2OrMore_gapfill_model_SEED_model (wosnat/HOT1A3-model), a genome-scale metabolic model of an organism or community that the file does not name. It holds 5 reactions and 6 genes.
The model file names no subsystems; reactions are grouped by the subsystem or pathway that their identifiers have in BiGG, VMH, KEGG or MetaCyc, so a group may be only a fragment of its pathway.

1. Homogentisate:oxygen 1,2-oxidoreductase (decyclizing) (rxn01825_c0), EC 1.13.11.5
   O2 + Homogentisate => H+ + 4-Maleylacetoacetate  (cytosol_0)
   Genes: ACZ81_RS07495

2. 4-Maleylacetoacetate cis-trans-isomerase (rxn02276_c0), EC 5.2.1.2
   4-Maleylacetoacetate <=> Fumarylacetoacetate  (cytosol_0)
   Genes: ACZ81_RS05495

3. 4 fumarylacetoacetate fumarylhydrolase (rxn00993_c0), EC 3.7.1.2
   H+ + Fumarate + Acetoacetate <=> H2O + Fumarylacetoacetate  (cytosol_0)
   Genes: ACZ81_RS05490

4. 3-Maleylpyruvate cis-trans-isomerase (rxn02728_c0), EC 5.2.1.2, 5.2.1.4
   Maleylpyruvate <=> 3-Fumarylpyruvate  (cytosol_0)
   Genes: ACZ81_RS05495

5. 3,4-Dihydroxyphenylethyleneglycol:NAD+ oxidoreductase (rxn03333_c0), EC 1.1.1.1
   NAD + 3,4-Dihydroxyphenylethyleneglycol <=> NADH + H+ + 3,4-Dihydroxymandelaldehyde  (cytosol_0)
   Genes: ACZ81_RS15075 or ACZ81_RS15785 or ACZ81_RS02770

Genes: ACZ81_RS07495, ACZ81_RS05495, ACZ81_RS05490, ACZ81_RS15075, ACZ81_RS15785, ACZ81_RS02770